# Triacylglycerol Degradation TG(22:1(13Z)/16:0/18:1(9Z)) (SMP0014055, PW014919)

Organism: Arabidopsis thaliana
Category: Metabolic

## Description
In higher plants, the primary seed storage reserve is triacylglycerol rather than carbohydrates. Thus, triacylglycerol degradation is an important pathway from which plants obtain energy for growth. First, triacylglycerol lipase, an enzyme localized to the oil body (storage vacuole) membrane, catalyzes the conversion of a triglyceride into a 1,2-diglyceride. Second, the predicted enzyme diglyceride lipase (coloured orange in the image) is theorized to catalyze the conversion of a 1,2-diglyceride iinto a 2-acylglycerol. Third, a 2-acylglycerol is spontaneously converted into a 1-monoglyceride. Fourth, acylhydrolase catalyzes the conversion of a 1-monoglyceride into glycerol. Fifth, glycerol kinase catalyzes the conversion of glycerol into glycerol 3-phosphate. Sixth, glycerol-3-phosphate dehydrogenase (coloured dark green in the image), localized to the mitochondrial inner membrane, catalyzes the conversion of glycerol 3-phosphate into glycerone phosphate.

## Proteins
glycerol kinase (NHO1, Q9M8L4); acylhydrolase (DSEL, O49523); glycerol 3-phosphate transporter (?, Z0Z000); glycerol-3-phosphate dehydrogenase (SDP6, Q9SS48); diglyceride lipase (?, Z0Z000); triacylglycerol lipase (SDP1, Q9LZA6)

## Metabolites
Adenosine diphosphate; Adenosine triphosphate; DG(22:1(13Z)/16:0/0:0); Erucic acid; Glycerol; Glycerol 3-phosphate; Glycerone phosphate; Hydrogen Ion; MG(0:0/16:0/0:0); MG(16:0/0:0/0:0); Oleic acid; Palmitic acid; TG(22:1(13Z)/16:0/18:1(9Z)); Water; an electron-transfer quinone; electron-transfer quinol

## Reactions
1. TG(22:1(13Z)/16:0/18:1(9Z)) + Water => Oleic acid + Hydrogen Ion + DG(22:1(13Z)/16:0/0:0); catalysed by triacylglycerol lipase (SDP1); EC 3.1.1.3
2. Water + DG(22:1(13Z)/16:0/0:0) => Hydrogen Ion + MG(0:0/16:0/0:0) + Erucic acid; catalysed by diglyceride lipase (?); EC 3.1.1.34/3.1.1.79
3. MG(0:0/16:0/0:0) => MG(16:0/0:0/0:0); spontaneous
4. Water + MG(16:0/0:0/0:0) => Glycerol + Palmitic acid + Hydrogen Ion; catalysed by acylhydrolase (DSEL); EC 3.1.1.23
5. Glycerol + Adenosine triphosphate <=> Adenosine diphosphate + Hydrogen Ion + Glycerol 3-phosphate; catalysed by glycerol kinase (NHO1); EC 2.7.1.30
6. Transport: Glycerol 3-phosphate [Cytosol] => Glycerol 3-phosphate [Mitochondrial Inner Membrane]; transporter: glycerol 3-phosphate transporter (?)
7. Glycerol 3-phosphate + an electron-transfer quinone => Glycerone phosphate + electron-transfer quinol; catalysed by glycerol-3-phosphate dehydrogenase (SDP6); EC 1.1.5.3

## Linked pathways
diacylglycerol and triacylglycerol biosynthesis via TG(22:1(13Z)/16:0/18:1(9Z))

## References
PMID 22303259, PMID 21477884, PMID 14756771, PMID 12586344